Zeatin biosynthesis in Pseudoxanthomonas spadix (strain BD-a59)
Subsystem of Path2Models BMID000000141005, a genome-scale metabolic model of Pseudoxanthomonas spadix (strain BD-a59). It holds 1 reaction and 1 gene.
The model assigns no subsystems; reactions are grouped by the KEGG pathway of their KEGG reaction, so a group may be only a fragment of its pathway. Arrows are two-way because the pipeline did not curate directions.

- Dimethylallyl diphosphate + polynucleotide ⇌ diphosphate(3-) + tRNA containing 6-isopentenyladenosine in the intracellular. delta2-isopentenyl-diphosphate:tRNA isopentenyltransferase (EC 2.5.1.75, 2.5.1.8), encoded by DSC_12235.